One subsystem of BO (cumbof/muODE), a genome-scale metabolic model of an organism or community that the file does not name: 35 reactions and 6 genes.

1. pyruvate:thiamin diphosphate acetaldehydetransferase (decarboxylating), EC 2.2.1.6
   Pyruvate + H+ + TPP -> CO2 + 2-Hydroxyethyl-ThPP  (cytosol)
   Genes: CP012938_1_1851 or CP012938_1_2086

2. Butanoate:CoA ligase (AMP-forming), EC 6.2.1.2, 6.2.1.3
   ATP + CoA + Butyrate -> H+ + AMP + PPi + Butyryl-CoA  (cytosol)
   Genes: CP012938_1_2187 or CP012938_1_2779 or CP012938_1_3602 or CP012938_1_3805

3. Palmitate:CoA ligase (AMP-forming), EC 6.2.1.2, 6.2.1.3
   ATP + CoA + Palmitate -> H+ + AMP + PPi + Palmitoyl-CoA  (cytosol)
   Genes: CP012938_1_2187 or CP012938_1_2779 or CP012938_1_3602 or CP012938_1_3805

4. FACOAL140(ISO), EC 6.2.1.2, 6.2.1.3
   ATP + CoA + fa1 -> AMP + PPi + fa1coa  (cytosol)
   Genes: CP012938_1_2187 or CP012938_1_2779 or CP012938_1_3602 or CP012938_1_3805

5. FACOAL150(anteiso), EC 6.2.1.2, 6.2.1.3
   ATP + CoA + fa4 -> AMP + PPi + fa4coa  (cytosol)
   Genes: CP012938_1_2187 or CP012938_1_2779 or CP012938_1_3602 or CP012938_1_3805

6. FACOAL150(ISO), EC 6.2.1.2, 6.2.1.3
   ATP + CoA + fa3 -> AMP + PPi + fa3coa  (cytosol)
   Genes: CP012938_1_2187 or CP012938_1_2779 or CP012938_1_3602 or CP012938_1_3805

7. FACOAL160(ISO), EC 6.2.1.2, 6.2.1.3
   ATP + CoA + fa6 -> AMP + PPi + fa6coa  (cytosol)
   Genes: CP012938_1_2187 or CP012938_1_2779 or CP012938_1_3602 or CP012938_1_3805

8. FACOAL170(anteiso), EC 6.2.1.2, 6.2.1.3
   ATP + CoA + fa12 -> AMP + PPi + fa12coa  (cytosol)
   Genes: CP012938_1_2187 or CP012938_1_2779 or CP012938_1_3602 or CP012938_1_3805

9. FACOAL170(ISO), EC 6.2.1.2, 6.2.1.3
   ATP + CoA + fa11 -> AMP + PPi + fa11coa  (cytosol)
   Genes: CP012938_1_2187 or CP012938_1_2779 or CP012938_1_3602 or CP012938_1_3805

10. acyl-coenzyme A ligase, EC 6.2.1.2, 6.2.1.3
   ATP + CoA + Myristic acid -> H+ + AMP + PPi + Myristoyl-CoA  (cytosol)
   Genes: CP012938_1_2187 or CP012938_1_2779 or CP012938_1_3602 or CP012938_1_3805

11. fatty-acid-CoA ligase (decanoate transport via vectoral Co-A coupling), EC 6.2.1.2, 6.2.1.3
   ATP [cytosol] + CoA [cytosol] + H+ [extracellular space] + Decanoate [extracellular space] -> 2 H+ [cytosol] + AMP [cytosol] + PPi [cytosol] + Decanoyl-CoA [cytosol]
   Genes: CP012938_1_2187 or CP012938_1_2779 or CP012938_1_3602 or CP012938_1_3805

12. fatty-acid-CoA ligase (dodecanoate transport via vectoral Co-A coupling), EC 6.2.1.2, 6.2.1.3
   ATP [cytosol] + CoA [cytosol] + H+ [extracellular space] + ddca [extracellular space] -> 2 H+ [cytosol] + AMP [cytosol] + PPi [cytosol] + Lauroyl-CoA [cytosol]
   Genes: CP012938_1_2187 or CP012938_1_2779 or CP012938_1_3602 or CP012938_1_3805

13. fatty-acid-CoA ligase (tetradecanoate transport via vectoral Co-A coupling), EC 6.2.1.2, 6.2.1.3
   ATP [cytosol] + CoA [cytosol] + H+ [extracellular space] + Myristic acid [extracellular space] -> 2 H+ [cytosol] + AMP [cytosol] + PPi [cytosol] + Myristoyl-CoA [cytosol]
   Genes: CP012938_1_2187 or CP012938_1_2779 or CP012938_1_3602 or CP012938_1_3805

14. fatty-acid-CoA ligase (tetradecenoate transport via vectoral Co-A coupling), EC 6.2.1.2, 6.2.1.3
   ATP [cytosol] + CoA [cytosol] + H+ [extracellular space] + tetradecenoate [extracellular space] -> H+ [cytosol] + AMP [cytosol] + PPi [cytosol] + Tetradecenoyl-CoA [cytosol]
   Genes: CP012938_1_2187 or CP012938_1_2779 or CP012938_1_3602 or CP012938_1_3805

15. fatty-acid-CoA ligase (hexadecanoate transport via vectoral Co-A coupling), EC 6.2.1.2, 6.2.1.3
   ATP [cytosol] + CoA [cytosol] + H+ [extracellular space] + Palmitate [extracellular space] -> 2 H+ [cytosol] + AMP [cytosol] + PPi [cytosol] + Palmitoyl-CoA [cytosol]
   Genes: CP012938_1_2187 or CP012938_1_2779 or CP012938_1_3602 or CP012938_1_3805

16. fatty-acid-CoA ligase (hexadecenoate transport via vectoral Co-A coupling), EC 6.2.1.2, 6.2.1.3
   ATP [cytosol] + CoA [cytosol] + H+ [extracellular space] + hexadecenoate [extracellular space] -> H+ [cytosol] + AMP [cytosol] + PPi [cytosol] + Hexadecenoyl-CoA [cytosol]
   Genes: CP012938_1_2187 or CP012938_1_2779 or CP012938_1_3602 or CP012938_1_3805

17. fatty-acid-CoA ligase (octadecanoate transport via vectoral Co-A coupling), EC 6.2.1.2, 6.2.1.3
   ATP [cytosol] + CoA [cytosol] + H+ [extracellular space] + ocdca [extracellular space] -> 2 H+ [cytosol] + AMP [cytosol] + PPi [cytosol] + strcoa [cytosol]
   Genes: CP012938_1_2187 or CP012938_1_2779 or CP012938_1_3602 or CP012938_1_3805

18. fatty-acid-CoA ligase (octadecenoate transport via vectoral Co-A coupling), EC 6.2.1.2, 6.2.1.3
   ATP [cytosol] + CoA [cytosol] + H+ [extracellular space] + octadecenoate [extracellular space] -> H+ [cytosol] + AMP [cytosol] + PPi [cytosol] + Octadecenoyl-CoA [cytosol]
   Genes: CP012938_1_2187 or CP012938_1_2779 or CP012938_1_3602 or CP012938_1_3805

19. fatty-acid-CoA ligase (hexanoate transport via vectoral Co-A coupling), EC 6.2.1.2, 6.2.1.3
   ATP [cytosol] + CoA [cytosol] + H+ [extracellular space] + Hexanoate [extracellular space] -> 2 H+ [cytosol] + AMP [cytosol] + PPi [cytosol] + Hexanoyl-CoA [cytosol]
   Genes: CP012938_1_2187 or CP012938_1_2779 or CP012938_1_3602 or CP012938_1_3805

20. fatty-acid-CoA ligase (octanoate transport via vectoral Co-A coupling), EC 6.2.1.2, 6.2.1.3
   ATP [cytosol] + CoA [cytosol] + H+ [extracellular space] + octanoate [extracellular space] -> 2 H+ [cytosol] + AMP [cytosol] + PPi [cytosol] + Octanoyl-CoA [cytosol]
   Genes: CP012938_1_2187 or CP012938_1_2779 or CP012938_1_3602 or CP012938_1_3805

21. octanoyl-CoA ligase, EC 6.2.1.2, 6.2.1.3
   ATP + CoA + octanoate -> H+ + AMP + PPi + Octanoyl-CoA  (cytosol)
   Genes: CP012938_1_2187 or CP012938_1_2779 or CP012938_1_3602 or CP012938_1_3805

22. fatty-acid--CoA ligase (octadecynoate), EC 6.2.1.2, 6.2.1.3
   ATP + CoA + octadecynoate -> AMP + PPi + Octadecynoyl-CoA  (cytosol)
   Genes: CP012938_1_2187 or CP012938_1_2779 or CP012938_1_3602 or CP012938_1_3805

23. acyl-coenzyme A ligase, EC 6.2.1.2, 6.2.1.3
   ATP + CoA + ocdca -> H+ + AMP + PPi + strcoa  (cytosol)
   Genes: CP012938_1_2187 or CP012938_1_2779 or CP012938_1_3602 or CP012938_1_3805

24. acyl-coenzyme A ligase, EC 6.2.1.2, 6.2.1.3
   ATP + CoA + ddca -> H+ + AMP + PPi + Lauroyl-CoA  (cytosol)
   Genes: CP012938_1_2187 or CP012938_1_2779 or CP012938_1_3602 or CP012938_1_3805

25. fatty-acid--CoA ligase (decanoate), peroxisomal, EC 6.2.1.2, 6.2.1.3
   ATP + CoA + Decanoate -> H+ + AMP + PPi + Decanoyl-CoA  (cytosol)
   Genes: CP012938_1_2187 or CP012938_1_2779 or CP012938_1_3602 or CP012938_1_3805

26. fatty-acid--CoA ligase (Iso-C16:1), EC 6.2.1.2, 6.2.1.3
   ATP + CoA + Fatty acid (Iso-C16:1) <-> H+ + AMP + PPi + Iso-C16:1 CoA  (cytosol)
   Genes: CP012938_1_2187 or CP012938_1_2779 or CP012938_1_3602 or CP012938_1_3805

27. fatty-acid--CoA ligase (anteiso-C17:1), EC 6.2.1.2, 6.2.1.3
   ATP + CoA + Fatty acid (Anteiso-C17:1) <-> H+ + AMP + PPi + Anteiso-C17:1 CoA  (cytosol)
   Genes: CP012938_1_2187 or CP012938_1_2779 or CP012938_1_3602 or CP012938_1_3805

28. fatty-acid--CoA ligase (Iso-C17:1), EC 6.2.1.2, 6.2.1.3
   ATP + CoA + Fatty acid (Iso-C17:1) <-> H+ + AMP + PPi + Iso-C17:1 CoA  (cytosol)
   Genes: CP012938_1_2187 or CP012938_1_2779 or CP012938_1_3602 or CP012938_1_3805

29. fatty-acid--CoA ligase (Iso-C14:0), EC 6.2.1.2, 6.2.1.3
   ATP + CoA + fa1 -> AMP + PPi + Iso-C14:0 CoA  (cytosol)
   Genes: CP012938_1_2187 or CP012938_1_2779 or CP012938_1_3602 or CP012938_1_3805

30. fatty-acid--CoA ligase (anteiso-C15:0), EC 6.2.1.2, 6.2.1.3
   ATP + CoA + fa4 -> AMP + PPi + Anteiso-C15:0 CoA  (cytosol)
   Genes: CP012938_1_2187 or CP012938_1_2779 or CP012938_1_3602 or CP012938_1_3805

31. fatty-acid--CoA ligase (Iso-C15:0), EC 6.2.1.2, 6.2.1.3
   ATP + CoA + fa3 -> AMP + PPi + Iso-C15:0 CoA  (cytosol)
   Genes: CP012938_1_2187 or CP012938_1_2779 or CP012938_1_3602 or CP012938_1_3805

32. fatty-acid--CoA ligase (Iso-C16:0), EC 6.2.1.2, 6.2.1.3
   ATP + CoA + fa6 -> AMP + PPi + Iso-C16:0 CoA  (cytosol)
   Genes: CP012938_1_2187 or CP012938_1_2779 or CP012938_1_3602 or CP012938_1_3805

33. fatty-acid--CoA ligase (Iso-C17:0), EC 6.2.1.2, 6.2.1.3
   ATP + CoA + fa11 -> AMP + PPi + Iso-C17:0 CoA  (cytosol)
   Genes: CP012938_1_2187 or CP012938_1_2779 or CP012938_1_3602 or CP012938_1_3805

34. acyl coa transferase (c18:1(c9)), EC 6.2.1.2, 6.2.1.3
   ATP + CoA + Oleate -> H+ + AMP + PPi + cis-octadec-9-enoyl-coa  (cytosol)
   Genes: CP012938_1_2187 or CP012938_1_2779 or CP012938_1_3602 or CP012938_1_3805

35. 4-Methyl-2-oxopentanoate decarboxylase, EC 4.1.1.72
   H+ + 4MOP -> CO2 + 3-Methylbutanal  (cytosol)

Genes: CP012938_1_1851, CP012938_1_2086, CP012938_1_2187, CP012938_1_2779, CP012938_1_3602, CP012938_1_3805

Subsystem: long chain fatty acid ester synthesis (engineered)